One subsystem of AGORA2 Escherichia coli KTE197, a genome-scale metabolic model of Escherichia coli KTE197, version 2.01: 6 reactions and 6 genes.

reaction | equation | compartment | EC | gene rule | PMID
CMP-N-acetylneuraminate:alpha-N-acetylneuraminyl-2,3-beta-D-galactoside alpha-2,8-N-acetylneuraminyltransferase | CMP-N-acetyl-beta-neuraminate(2-) + alpha-N-acetylneuraminosyl-(2->3)-beta-D-galactosyl-(1->4)-beta-D-glucosylceramide(1-) <=> CMP + GD3 + H+ | cytosol | - | A155_RS16080 | -
CMP-N-acetylneuraminate:alpha-N-acetylneuraminyl-2,3-beta-D-galactoside alpha-2,8-N-acetylneuraminyltransferase | alpha-N-Acetylneuraminyl-2,3-beta-D-galactosyl-R + CMP-N-acetyl-beta-neuraminate(2-) <=> alpha-N-Acetylneuraminyl-2,8-alpha-N-acetylneuraminyl-2,3-beta-D- galactosyl-R + CMP + H+ | cytosol | - | A155_RS16080 | -
Acylneuraminyl hydrolase | N-acetylneuraminate + GT1b <=> GQ1 + H2O | cytosol | - | WP_032150460.1 | -
Acylneuraminyl hydrolase | N-acetylneuraminate + D-galactosyl-N-acylsphingosine + H+ <=> N-Acetylneuraminyl-Galactosylceramide + H2O | cytosol | - | WP_032150460.1 | -
D-Galactosyl-N-acetyl-D-galactosaminyl-(N-acetylneuraminyl)-D- galactosyl-D-glucosylceramide galactohydrolase | ganglioside GM1 + H2O <=> N-Acetyl-D-galactosaminyl-1,4-beta-N-acetylneuraminyl-2,3-alpha-D- galactosyl-1,4-beta-D-glucosylceramide + D-Galactose | cytosol | - | A155_RS16430 or WP_000177906.1 | -
UDP-alpha-D-galactose:D-galactosyl-(1->4)-beta-D-glucosyl-R 3-beta-galactosyltransferase | D-Galactosyl-1,4-beta-D-glucosyl-R + UDP-D-galactose(2-) <=> D-Galactosyl-1,3-beta-D-galactosyl-1,4-beta-D-glucosyl-R + H+ + UDP | cytosol | - | WP_000139654.1 or A155_RS17400 | -

Subsystem: N-glycan degradation